azospira_genomic (mishakula-group/community_sampling): L-cysteine degradation II
Organism: an organism or community that the file does not name
6 reactions and 9 genes.
The model file names no subsystems; reactions are grouped by the subsystem or pathway that their identifiers have in BiGG, VMH, KEGG or MetaCyc, so a group may be only a fragment of its pathway.

- H2O0 [oryzae_c] + Cystathionine0 [oryzae_c] + 0.01 oryzae_rxn00742_oryzae_c0_oryzae_c upper bound [fraction_reaction] -> NH30 [oryzae_c] + 2-Oxobutyrate0 [oryzae_c] + L-Cysteine0 [oryzae_c]. L-cystathionine cysteine-lyase (deaminating; 2-oxobutanoate-forming) (EC 4.4.1.1, 4.2.1.15), encoded by oryzae_NC_016616_1_2159403_2158144 or oryzae_NC_016616_1_2161921_2160770 or oryzae_NC_016616_1_2389795_2388530 or oryzae_NC_016616_1_3231349_3232611 or oryzae_NC_016616_1_3419943_3418756.
- H2O0 [oryzae_c] + Selenomethionine0 [oryzae_c] + 0.01 oryzae_rxn03263_oryzae_c0_oryzae_c upper bound [fraction_reaction] <-> NH30 [oryzae_c] + 2-Oxobutyrate0 [oryzae_c] + Methaneselenol0 [oryzae_c] + 0.01 oryzae_rxn03263_oryzae_c0_oryzae_c lower bound [fraction_reaction]. Selenomethionine methanethiol-lyase (deaminating) (EC 4.4.1.1, 4.2.1.15), encoded by oryzae_NC_016616_1_2159403_2158144 or oryzae_NC_016616_1_2161921_2160770 or oryzae_NC_016616_1_2389801_2388533 or oryzae_NC_016616_1_3231349_3232611 or oryzae_NC_016616_1_3419913_3418765.
- H2O0 [oryzae_c] + Selenocystathionine0 [oryzae_c] + 0.01 oryzae_SELCYSTGL_oryzae_c upper bound [fraction_reaction] <-> NH30 [oryzae_c] + 2-Oxobutyrate0 [oryzae_c] + Selenocysteine0 [oryzae_c] + 0.01 oryzae_SELCYSTGL_oryzae_c lower bound [fraction_reaction]. Selenocystathionine Lysteine-lyase (deaminating) (EC 4.4.1.1, 4.2.1.15), encoded by oryzae_NC_016616_1_2159403_2158144 or oryzae_NC_016616_1_2161921_2160770 or oryzae_NC_016616_1_2389795_2388530 or oryzae_NC_016616_1_3231349_3232611 or oryzae_NC_016616_1_3419943_3418756.
- H2O0 [oryzae_c] + L-Cystine0 [oryzae_c] + 0.01 oryzae_CTINBL_oryzae_c upper bound [fraction_reaction] <-> Pyruvate0 [oryzae_c] + NH30 [oryzae_c] + Thiocysteine0 [oryzae_c] + 0.01 oryzae_CTINBL_oryzae_c lower bound [fraction_reaction]. L-Cystine L-Cysteine-lyase (deaminating) (EC 4.4.1.13, 4.4.1.6, 4.4.1.8), encoded by oryzae_NC_016616_1_2159403_2158144 or oryzae_NC_016616_1_2161936_2160773 or oryzae_NC_016616_1_2389795_2388530 or oryzae_NC_016616_1_3231349_3232611 or oryzae_NC_016616_1_3419943_3418756 or oryzae_NC_016616_1_435874_434825.
- H2O0 [oryzae_c] + L-Cysteine0 [oryzae_c] + 0.01 oryzae_CYSDS_oryzae_c upper bound [fraction_reaction] -> H+0 [oryzae_c] + Pyruvate0 [oryzae_c] + NH30 [oryzae_c] + H2S0 [oryzae_c]. L-Cysteine hydrogen-sulfide-lyase (deaminating; pyruvate-forming) (EC 4.4.1.13, 4.4.1.6, 4.4.1.8), encoded by oryzae_NC_016616_1_2159403_2158144 or oryzae_NC_016616_1_2161936_2160773 or oryzae_NC_016616_1_2389795_2388530 or oryzae_NC_016616_1_3231349_3232611 or oryzae_NC_016616_1_3419943_3418756 or oryzae_NC_016616_1_435874_434825.
- H2O0 [oryzae_c] + 2-Aminobut-2-enoate0 [oryzae_c] + 0.01 oryzae_rxn14167_oryzae_c0_oryzae_c upper bound [fraction_reaction] -> NH30 [oryzae_c] + 2-Oxobutyrate0 [oryzae_c]. 2-Aminobut-2-enoate aminohydrolase (spontaneous) (EC 4.4.1.1, 4.2.1.15), encoded by oryzae_NC_016616_1_2159403_2158144 or oryzae_NC_016616_1_2161921_2160770 or oryzae_NC_016616_1_2389801_2388533 or oryzae_NC_016616_1_3231349_3232611 or oryzae_NC_016616_1_3419913_3418765.

Genes: oryzae_NC_016616_1_2159403_2158144, oryzae_NC_016616_1_2161936_2160773, oryzae_NC_016616_1_2389795_2388530, oryzae_NC_016616_1_3231349_3232611, oryzae_NC_016616_1_3419943_3418756, oryzae_NC_016616_1_435874_434825, oryzae_NC_016616_1_2161921_2160770, oryzae_NC_016616_1_2389801_2388533, oryzae_NC_016616_1_3419913_3418765